Glyoxylate and dicarboxylate metabolism in Beutenbergia cavernae (strain ATCC BAA-8 / DSM 12333 / NBRC 16432)
Subsystem of Path2Models BMID000000141487, a genome-scale metabolic model of Beutenbergia cavernae (strain ATCC BAA-8 / DSM 12333 / NBRC 16432). It holds 25 reactions and 48 genes.
The model assigns no subsystems; reactions are grouped by the KEGG pathway of their KEGG reaction, so a group may be only a fragment of its pathway. Arrows are two-way because the pipeline did not curate directions.

1. isocitrate hydro-lyase (cis-aconitate-forming), EC 4.2.1.3
   H2O + cis-aconitate(3-) <=> isocitrate(3-)  (intracellular)
   Genes: Bcav_1946
   KEGG R01900

2. citrate hydro-lyase (cis-aconitate-forming), EC 4.2.1.3, 4.2.1.4
   H2O + cis-aconitate(3-) <=> citrate  (intracellular)
   Genes: Bcav_1946 or MetaCyc_GI1Z_1972_MONOMER
   KEGG R01325

3. acetyl-CoA:oxaloacetate C-acetyltransferase (thioester-hydrolysing), EC 2.3.3.1, 2.3.3.3, 4.1.3.7
   H2O + acetyl-CoA(4-) + oxaloacetate <=> H(+) + CoA + citrate  (intracellular)
   Genes: Bcav_0574 or Bcav_0881 or Bcav_1130 or Bcav_3747 or Bcav_3748 or Bcav_3848 or MetaCyc_GI1Z_892_MONOMER or MetaCyc_GI1Z_3799_MONOMER or MetaCyc_GI1Z_582_MONOMER or MetaCyc_GI1Z_1145_MONOMER or MetaCyc_GI1Z_3800_MONOMER
   KEGG R00351

4. Acetyl-CoA:acetyl-CoA C-acetyltransferase, EC 2.3.1.16, 2.3.1.9
   CoA + acetoacetyl-CoA(4-) <=> 2 acetyl-CoA(4-)  (intracellular)
   Genes: Bcav_3585 or Bcav_3845
   KEGG R00238

5. acetyl-CoA:glyoxylate C-acetyltransferase (thioester-hydrolysing, carboxymethyl-forming), EC 2.3.3.9, 4.1.3.2
   H2O + acetyl-CoA(4-) + glyoxylate <=> H(+) + CoA + (S)-malate  (intracellular)
   KEGG R00472

6. (S)-malate:NAD+ oxidoreductase, EC 1.1.1.299, 1.1.1.37, 1.1.1.38
   H(+) + NADH(2-) + oxaloacetate <=> NAD(+) + (S)-malate  (intracellular)
   Genes: Bcav_3006 or MetaCyc_GI1Z_1977_MONOMER or MetaCyc_GI1Z_3050_MONOMER or MetaCyc_GI1Z_3099_MONOMER
   KEGG R00342

7. (S)-Malate:CoA ligase (ADP-forming), EC 6.2.1.9
   CoA + ATP + (S)-malate <=> (S)-malyl-CoA + ADP + phosphate  (intracellular)
   Genes: MetaCyc_GI1Z_3061_MONOMER
   KEGG R01256

8. (3S)-3-carboxy-3-hydroxypropanoyl-CoA glyoxylate-lyase (acetyl-CoA-forming), EC 4.1.3.24
   acetyl-CoA(4-) + glyoxylate <=> (S)-malyl-CoA  (intracellular)
   KEGG R00473

9. Formate:NAD+ oxidoreductase, EC 1.2.1.2
   formate + NAD(+) <=> NADH(2-) + CO(2)  (intracellular)
   Genes: Bcav_0243
   KEGG R00519

10. glycine synthase, EC 1.4.4.2, 1.8.1.4, 2.1.2.10
   glycine + (6S)-5,6,7,8-tetrahydrofolate + NAD(+) <=> NADH(2-) + CO(2) + NH4(+) + (6R)-5,10-methylenetetrahydrofolate  (intracellular)
   Genes: Bcav_1915 or Bcav_1914 or MetaCyc_GI1Z_1942_MONOMER
   KEGG R01221

11. 5,10-Methylenetetrahydrofolate:glycine hydroxymethyltransferase, EC 2.1.2.1
   (6R)-5,10-methylenetetrahydrofolate + H2O + glycine <=> L-serine + (6S)-5,6,7,8-tetrahydrofolate  (intracellular)
   Genes: Bcav_2989 or Bcav_1914 or MetaCyc_GI1Z_332_MONOMER or MetaCyc_GI1Z_3033_MONOMER
   KEGG R00945

12. L-Serine:glyoxylate aminotransferase, EC 2.6.1.45
   L-serine + glyoxylate <=> glycine + 3-hydroxypyruvate  (intracellular)
   Genes: Bcav_2989
   KEGG R00588

13. hydroxypyruvate aldose-ketose-isomerase, EC 5.3.1.22
   3-hydroxypyruvate <=> 2-hydroxy-3-oxopropanoate  (intracellular)
   Genes: Bcav_3558
   KEGG R01394

14. (R)-Glycerate:NAD+ oxidoreductase, EC 1.1.1.-, 1.1.1.60
   H(+) + NADH(2-) + 2-hydroxy-3-oxopropanoate <=> D-glycerate + NAD(+)  (intracellular)
   Genes: Bcav_3560
   KEGG R01745

15. ATP:(R)-glycerate 3-phosphotransferase, EC 2.7.1.31
   H(+) + 3-phospho-D-glycerate + ADP <=> D-glycerate + ATP  (intracellular)
   Genes: Bcav_1882 or Bcav_2863 or MetaCyc_GI1Z_1908_MONOMER or MetaCyc_GI1Z_2906_MONOMER
   KEGG R01514

16. (R)-Glycerate:NADP+ oxidoreductase, EC 1.1.1.60
   H(+) + 2-hydroxy-3-oxopropanoate + NADPH <=> D-glycerate + NADP(+)  (intracellular)
   Genes: Bcav_3560 or MetaCyc_GI1Z_3612_MONOMER
   KEGG R01747

17. D-Glycerate:NADP+ 2-oxidoreductase, EC 1.1.1.79, 1.1.1.81, 1.1.1.92
   H(+) + 3-hydroxypyruvate + NADPH <=> D-glycerate + NADP(+)  (intracellular)
   Genes: MetaCyc_GI1Z_1709_MONOMER
   KEGG R01392

18. 10-Formyltetrahydrofolate amidohydrolase, EC 3.5.1.10
   H2O + 10-formyltetrahydrofolate(2-) <=> H(+) + formate + (6S)-5,6,7,8-tetrahydrofolate  (intracellular)
   Genes: Bcav_2993 or MetaCyc_GI1Z_3037_MONOMER
   KEGG R00944

19. L-Glutamate:ammonia ligase (ADP-forming), EC 6.3.1.2
   H(+) + L-glutamine zwitterion + ADP + phosphate <=> NH4(+) + ATP + L-glutamate  (intracellular)
   Genes: Bcav_1849 or Bcav_1855 or MetaCyc_GI1Z_1875_MONOMER or MetaCyc_GI1Z_1881_MONOMER
   KEGG R00253

20. L-glutamate:ferredoxin oxidoreductase (transaminating), EC 1.4.7.1
   2 H(+) + 2 reduced ferredoxin + 2-oxoglutarate + L-glutamine zwitterion <=> 2 oxidized ferredoxin + 2 L-glutamate  (intracellular)
   Genes: MetaCyc_GI1Z_2248_MONOMER or MetaCyc_GI1Z_2249_MONOMER
   KEGG R00021

21. Propanoyl-CoA:carbon-dioxide ligase (ADP-forming), EC 6.4.1.3
   H(+) + (S)-methylmalonyl-CoA(5-) + ADP + phosphate <=> ATP + bicarbonate + propionyl-CoA(4-)  (intracellular)
   Genes: Bcav_1152
   KEGG R01859

22. 4-hydroxy-2-oxoglutarate glyoxylate-lyase (pyruvate-forming), EC 4.1.1.3, 4.1.2.14, 4.1.3.16
   pyruvate + glyoxylate <=> 4-hydroxy-2-oxoglutarate(2-)  (intracellular)
   Genes: Bcav_1627
   KEGG R00470

23. D-Ribulose 1,5-bisphosphate oxygenase, EC 4.1.1.-, 4.1.1.39
   2 H(+) + 3-phospho-D-glycerate + 2-phosphonatoglycolate(3-) <=> D-ribulose 1,5-bisphosphate(4-) + dioxygen  (intracellular)
   Genes: Bcav_2276
   KEGG R03140

24. hydrogen-peroxide:hydrogen-peroxide oxidoreductase, EC 1.11.1.21, 1.11.1.6
   2 H2O + dioxygen <=> 2 hydrogen peroxide  (intracellular)
   Genes: Bcav_3238 or MetaCyc_GI1Z_3286_MONOMER
   KEGG R00009

25. (3R)-3-Hydroxybutanoyl-CoA hydro-lyase, EC 1.1.1.36, 4.2.1.55
   H2O + crotonoyl-CoA(4-) <=> (R)-3-hydroxybutanoyl-CoA(4-)  (intracellular)
   KEGG R03027